smallmodel (opencobra/cobratoolbox): Miscellaneous
Organism: Homo sapiens
35 reactions and 43 genes.

reaction | equation | compartment | EC | gene rule | PMID
H2CO3Dm: Carboxylic Acid Dissociation | H2O + CO2 => Bicarbonate | mitochondrion | - | CA5A or CA5B | -
r0196: Succinyl Coenzyme A:Glycine C-Succinyl-Transferase (Decarboxylating) | Glycine + Succinyl-CoA <=> Coenzyme A + 2-Amino-3-Oxoadipate | mitochondrion | - | ALAS1 or ALAS2 | -
r0517: Succinyl Coenzyme A:Glycine C-Succinyl-Transferase (Decarboxylating) | 2-Amino-3-Oxoadipate <=> CO2 + 5-Amino-4-oxopentanoate | mitochondrion | - | ALAS1 or ALAS2 | -
r0246: Glycerol:NADP+ Oxidoreductase | Nicotinamide adenine dinucleotide phosphate + Glycerol => Nicotinamide adenine dinucleotide phosphate - reduced + D-Glyceraldehyde | mitochondrion | 1.1.1.2, 1.1.1.21, 1.1.1.372 | AKR1B1 or AKR1A1 | -
r0393: D-Glyceraldehyde:NAD+ Oxidoreductase | H2O + Nicotinamide adenine dinucleotide + D-Glyceraldehyde => Nicotinamide adenine dinucleotide - reduced + glyc_R | mitochondrion | 1.2.1.3 | ALDH3A2 or ALDH2 or ALDH1B1 or ALDH9A1 or ALDH7A1 | -
r0340: ATP:(R)-Glycerate 3-Phosphotransferase | ATP + glyc_R => ADP + 3-Phospho-D-glycerate | mitochondrion | 2.7.1.31 | GLYCTK | -
r0317: Citrate Hydro-Lyase | Citrate <=> H2O + Cis-aconitate(3-); (1Z)-prop-1-ene-1,2,3-tricarboxylat | mitochondrion | - | ACO2 or ACO1 | -
r0319: Propanoate:Coa Ligase (AMP-Forming) | ATP + Propionate (n-C3:0) => Diphosphate + Propinol adenylate | mitochondrion | - | ACSS3 or ACSS2 or ACSS1 | -
r0221: Propinol Adenylate:Coa Ligase (AMP-Forming) | Coenzyme A + Propinol adenylate => Propanoyl-CoA + AMP | mitochondrion | - | ACSS3 or ACSS2 or ACSS1 | -
r0383: Pyruvate:[Dihydrolipoyllysine-Residue Acetyltransferase]-Lipoyllysine 2-Oxidoreductase (Decarboxylating, Acceptor-Acetylating) | Pyruvate + Lipoamide => CO2 + S-Acetyldihydrolipoamide | mitochondrion | 1.2.4.1 | (PDHA1 and PDHB) or PDHA2 | -
r0555: Acetyl Coenzyme A:Enzyme N6- (Dihydrolipoyl)Lysine S-Acetyltransferase | Coenzyme A + S-Acetyldihydrolipoamide => Acetyl-CoA + Dihydrolipoamide | mitochondrion | 2.3.1.12, 2.3.1.168 | DLAT | -
r0385: 3-Methyl-2-Oxobutanoate:[Dihydrolipoyllysine-Residue (2-Methylpropanoyl)Transferase] Lipoyllysine 2-Oxidoreductase (Decarboxylating, Acceptor-2-Methylpropanoylating) | 3-Methyl-2-oxobutanoate + Lipoamide => CO2 + S-(2-Methylpropanoyl)-dihydrolipoamide | mitochondrion | 1.2.4.4 | BCKDHA and BCKDHB and TMEM91 | -
r0386: 4-Methyl-2-Oxopentanoate:[Dihydrolipoyllysine-Residue (2-Methylpropanoyl)Transferase] Lipoyllysine 2-Oxidoreductase (Decarboxylating, Acceptor-2-Methylpropanoylating) | 4-Methyl-2-oxopentanoate + Lipoamide => CO2 + S-(3-Methylbutanoyl)-dihydrolipoamide | mitochondrion | 1.2.4.4 | BCKDHA and BCKDHB and TMEM91 | -
r0656: 3-Methylbutanoyl Coenzyme A:Enzyme N6- (Dihydrolipoyl)Lysine S- (3-Methylbutanoyl)Transferase Valine, Leucine And Isoleucine Degradation | Coenzyme A + S-(3-Methylbutanoyl)-dihydrolipoamide => Isovaleryl-CoA + Dihydrolipoamide | mitochondrion | 2.3.1.168 | DBT | -
r0423: Isocitrate:NADP+ Oxidoreductase (Decarboxylating) | Nicotinamide adenine dinucleotide phosphate + Isocitrate => Nicotinamide adenine dinucleotide phosphate - reduced + Oxalatosuccinate(3-) | mitochondrion | 1.1.1.42 | IDH1 or IDH2 | -
r0083: Oxalosuccinate:NADP+ Oxidoreductase (Decarboxylating) | Oxalatosuccinate(3-) => 2-Oxoglutarate + CO2 | mitochondrion | 1.1.1.42 | (IDH3G and IDH3B and IDH3A) or IDH1 or IDH2 | -
r0425: Ec:1.1.1.42 | Nicotinamide adenine dinucleotide + Isocitrate <=> Nicotinamide adenine dinucleotide - reduced + Oxalatosuccinate(3-) | mitochondrion | - | (IDH3G and IDH3B and IDH3A) or IDH1 or IDH2 | -
r0426: Isocitrate Hydro-Lyase | Isocitrate => H2O + Cis-aconitate(3-); (1Z)-prop-1-ene-1,2,3-tricarboxylat | mitochondrion | - | ACO2 or ACO1 | -
r0451: 2-Oxoadipate:Lipoamde 2-Oxidoreductase (Decarboxylating And Acceptor-Succinylating) Lysine Degradation | 2 Oxoadipate + Lipoamide => CO2 + S-Glutaryldihydrolipoamide | mitochondrion | 1.2.4.2 | OGDH | -
r0557: Glutaryl Coenzyme A:Dihydrolipoamide S-Succinyltransferase Lysine Degradation | Coenzyme A + S-Glutaryldihydrolipoamide => Glutaryl-CoA mitochondria + Dihydrolipoamide | mitochondrion | 2.3.1.61 | DLST | -
r0546: Phenylacetaldehyde:NAD+ Oxidoreductase Phenylalanine Metabolism Styrene Degradation | H2O + Nicotinamide adenine dinucleotide + Phenylacetaldehyde => Nicotinamide adenine dinucleotide - reduced + Phenylacetic acid | mitochondrion | 1.2.1.39, 1.2.1.5 | ALDH3B1 or ALDH3A1 or ALDH3B2 or ALDH1A3 | -
r0548: Aldehyde:NADP+ Oxidoreductase Phenylalanine Metabolism | H2O + Nicotinamide adenine dinucleotide phosphate + Phenylacetaldehyde => Nicotinamide adenine dinucleotide phosphate - reduced + Phenylacetic acid | mitochondrion | 1.2.1.19, 1.2.1.5 | ALDH3B1 or ALDH3A1 or ALDH3B2 or ALDH1A3 | -
r0670: (S)-3-Methyl-2-Oxopentanoate:[Dihydrolipoyllysine-Residue (2-Methylpropanoyl)Transferase] Lipoyllysine 2-Oxidoreductase (Decarboxylating, Acceptor-2-Methylpropanoylating) | (S)-3-Methyl-2-oxopentanoate + Lipoamide => CO2 + S-(2-Methylbutanoyl)-dihydrolipoamide | mitochondrion | 1.2.4.4 | BCKDHA and BCKDHB and TMEM91 | -
r0604: (S)-2-Methylbutanoyl Coenzyme A:Enzyme N6- (Dihydrolipoyl)Lysine S- (2-Methylbutanoyl)Transferase Valine, Leucine And Isoleucine Degradation | Coenzyme A + S-(2-Methylbutanoyl)-dihydrolipoamide => 2-Methylbutanoyl-CoA + Dihydrolipoamide | mitochondrion | 2.3.1.168 | DBT | -
r0716: (S)-3-Hydroxyhexadecanoyl Coenzyme A Hydro-Lyase | H2O + Trans-Hexadec-2-enoyl-CoA => 3S-Hydroxyhexadecanoyl Coenzyme A | mitochondrion | - | HADHA and EHHADH and ECHS1 | -
r0752: 3, 4-Dihydroxymandelaldehyde:NAD+ Oxidoreductase Tyrosine Metabolism | H2O + Nicotinamide adenine dinucleotide + 3,4-Dihydroxymandelaldehyde <=> Nicotinamide adenine dinucleotide - reduced + 3,4-Dihydroxymandelate | mitochondrion | 1.2.1.5 | ALDH3B1 or ALDH3A1 or ALDH3B2 or ALDH1A3 | -
r0753: 3, 4-Dihydroxymandelaldehyde:NADP+ Oxidoreductase Tyrosine Metabolism | H2O + Nicotinamide adenine dinucleotide phosphate + 3,4-Dihydroxymandelaldehyde => Nicotinamide adenine dinucleotide phosphate - reduced + 3,4-Dihydroxymandelate | mitochondrion | 1.2.1.5 | ALDH3B1 or ALDH3A1 or ALDH3B2 or ALDH1A3 | -
r0754: 3-Methoxy-4-Hydroxyphenylacetaldehyde:NAD+ Oxidoreductase Tyrosine Metabolism | H2O + Nicotinamide adenine dinucleotide + 3-Methoxy-4-hydroxyphenylacetaldehyde <=> Nicotinamide adenine dinucleotide - reduced + Homovanillate | mitochondrion | 1.2.1.5 | ALDH3B1 or ALDH3A1 or ALDH3B2 or ALDH1A3 | -
r0755: 3-Methoxy-4-Hydroxyphenylacetaldehyde:NADP+ Oxidoreductase Tyrosine Metabolism | H2O + Nicotinamide adenine dinucleotide phosphate + 3-Methoxy-4-hydroxyphenylacetaldehyde => Nicotinamide adenine dinucleotide phosphate - reduced + Homovanillate | mitochondrion | - | ALDH3B1 or ALDH3A1 or ALDH3B2 or ALDH1A3 | -
r0756: 3-Methoxy-4-Hydroxyphenylglycolaldehyde:NAD+ Oxidoreductase Tyrosine Metabolism | H2O + Nicotinamide adenine dinucleotide + 3-Methoxy-4-hydroxyphenylglycolaldehyde <=> Nicotinamide adenine dinucleotide - reduced + 3-Methoxy-4-hydroxymandelate | mitochondrion | 1.2.1.5 | ALDH3B1 or ALDH3A1 or ALDH3B2 or ALDH1A3 | -
r0757: 3-Methoxy-4-Hydroxyphenylglycolaldehyde:NADP+ Oxidoreductase Tyrosine Metabolism | H2O + Nicotinamide adenine dinucleotide phosphate + 3-Methoxy-4-hydroxyphenylglycolaldehyde => Nicotinamide adenine dinucleotide phosphate - reduced + 3-Methoxy-4-hydroxymandelate | mitochondrion | 1.2.1.5 | ALDH3B1 or ALDH3A1 or ALDH3B2 or ALDH1A3 | -
r0779: 3-Hydroxy-2-Methylpropanoyl Coenzyme A Hydrolase | H2O + 3-Hydroxyisobutyryl Coenzyme A => Coenzyme A + 3-Hydroxy-2-methylpropanoate | mitochondrion | - | HIBCH | -
r1109: Citrate Oxaloacetate-Lyase ( (Pro-3S)-Ch2Coo- ->Acetate) | Citrate => Acetate + Oxaloacetate | mitochondrion | 4.1.3.6 | - | -
r1446: Acyl-CoA Oxidase | Butanoyl-CoA + Ubiquinone-10 => Crotonoyl-CoA + Ubiquinol-10 | mitochondrion | - | ACOX3 or ACOX1 | -
RE1691M: Thiosulfate Sulfurtransferase | Hydrogen cyanide + Thiosulfate <=> Sulfite + Thiocyanate | mitochondrion | - | TST | -